One subsystem of SRR9274984.asm1 (Gibbons-Lab/2021_microbiome_course_data), a genome-scale metabolic model of an organism or community that the file does not name: 10 reactions and 6 genes.
The model file names no subsystems; reactions are grouped by the subsystem or pathway that their identifiers have in BiGG, VMH, KEGG or MetaCyc, so a group may be only a fragment of its pathway.

- H2O + Nicotinamide adenine dinucleotide + Propanal => 2 H+ + Nicotinamide adenine dinucleotide - reduced + Propionate (n-C3:0) in the cytosol. Aldehyde dehydrogenase  propanal  NAD, encoded by k141_54_26.
- Aminoacetaldehyde C2H5NO + H2O + Nicotinamide adenine dinucleotide => Glycine + 2 H+ + Nicotinamide adenine dinucleotide - reduced in the cytosol. Aldehyde dehydrogenase  aminoacetaldehyde  NAD, encoded by k141_54_26.
- H2O + S Methylmalonate semialdehyde + Nicotinamide adenine dinucleotide => 2 H+ + Methylmalonate + Nicotinamide adenine dinucleotide - reduced in the cytosol. Aldehyde dehydrogenase  methylmalonate semialdehyde  NAD, encoded by k141_54_26.
- H2O + Hexanal + Nicotinamide adenine dinucleotide => 2 H+ + Hexanoate (n-C6:0) + Nicotinamide adenine dinucleotide - reduced in the cytosol. Aldehyde dehydrogenase  hexanal  NAD (EC 1.2.1.3, 1.2.1.36, 1.2.1.48, 1.2.1.5), encoded by k141_54_26.
- L-Arabinose + H+ + Nicotinamide adenine dinucleotide phosphate - reduced <=> L Arabinitol + Nicotinamide adenine dinucleotide phosphate in the cytosol. Arabinose reductase (EC 1.1.1.2, 1.1.1.21), encoded by k141_1_40.
- Formamide + H2O => Formate + Ammonium in the cytosol. FORAMD (EC 3.5.1.49), encoded by k141_75_6.
- Alpha L Arabinan + 3 H2O => 3 L-Arabinose in the extracellular space. Alpha N arabinofuranosidase, encoded by k141_14_24.
- 2-Methylcitrate <=> Methylisocitrate in the cytosol. Methyl cis aconitase, no gene assigned.
- Dextrin + 2 H2O => 2 D-Glucose in the cytosol. Maltodextrin glucosidase  dextrin, encoded by k141_15_3.
- H+ + L-tartrate => CO2 + (R)-Glycerate in the cytosol. Tartrate decarboxylase (EC 4.1.1.73), encoded by k141_90_68.

Genes: k141_54_26, k141_1_40, k141_75_6, k141_14_24, k141_15_3, k141_90_68

Subsystem: Carbohydrates and related molecules